One subsystem of AGORA2 Escherichia coli O157 str NCCP15738, a genome-scale metabolic model of Escherichia coli O157 str NCCP15738, version 2.01: 1145 reactions (part 2 of 6).

reaction | equation | compartment | EC | gene rule | PMID
Adenosylcobalamin diffusion extracellular to periplasm | Adenosylcobalamin [extracellular space] ⇌ Adenosylcobalamin [periplasm] | several | - | - | -
Adenosylcobalamin transport via ABC system, periplasmatic | Adenosylcobalamin [periplasm] + ATP [cytosol] + H2O [cytosol] → Adenosylcobalamin [cytosol] + ADP [cytosol] + H+ [cytosol] + phosphate [cytosol] | several | - | - | -
Release of B12 by SIMPle Diffusion, periplasmatic | Adenosylcobalamin [cytosol] → Adenosylcobalamin [periplasm] | several | - | - | -
2-Oxoglutarate diffusion extracellular to periplasm | 2-Oxoglutarate [extracellular space] ⇌ 2-Oxoglutarate [periplasm] | several | - | - | -
2-oxoglutarate reversible transport via symport, periplasmatic | 2-Oxoglutarate [periplasm] + H+ [periplasm] ⇌ 2-Oxoglutarate [cytosol] + H+ [cytosol] | several | - | - | -
L-alanyl-L-aspartate diffusion extracellular to periplasm | L-alanyl-L-aspartate [extracellular space] ⇌ L-alanyl-L-aspartate [periplasm] | several | - | - | -
L-alanyl-L-aspartate transport via ABC system, periplasmatic | L-alanyl-L-aspartate [periplasm] + ATP [cytosol] + H2O [cytosol] → ADP [cytosol] + L-alanyl-L-aspartate [cytosol] + H+ [cytosol] + phosphate [cytosol] | several | - | - | -
L-alanyl-L-glutamine diffusion extracellular to periplasm | L-alanyl-L-glutamine [extracellular space] ⇌ L-alanyl-L-glutamine [periplasm] | several | - | - | -
L-alanyl-L-glutamine transport via ABC system, periplasmatic | L-alanyl-L-glutamine [periplasm] + ATP [cytosol] + H2O [cytosol] → ADP [cytosol] + L-alanyl-L-glutamine [cytosol] + H+ [cytosol] + phosphate [cytosol] | several | - | - | -
L-alanyl-L-glutamate diffusion extracellular to periplasm | L-alanyl-L-glutamate [extracellular space] ⇌ L-alanyl-L-glutamate [periplasm] | several | - | - | -
L-alanyl-L-glutamate transport via ABC system, periplasmatic | L-alanyl-L-glutamate [periplasm] + ATP [cytosol] + H2O [cytosol] → ADP [cytosol] + L-alanyl-L-glutamate [cytosol] + H+ [cytosol] + phosphate [cytosol] | several | - | - | -
L-alanylglycine diffusion extracellular to periplasm | L-alanylglycine [extracellular space] ⇌ L-alanylglycine [periplasm] | several | - | - | -
L-alanylglycine transport via ABC system, periplasmatic | L-alanylglycine [periplasm] + ATP [cytosol] + H2O [cytosol] → ADP [cytosol] + L-alanylglycine [cytosol] + H+ [cytosol] + phosphate [cytosol] | several | - | - | -
L-alanyl-L-histidine diffusion extracellular to periplasm | L-alanyl-L-histidine [extracellular space] ⇌ L-alanyl-L-histidine [periplasm] | several | - | - | -
L-alanyl-L-histidine transport via ABC system, periplasmatic | L-alanyl-L-histidine [periplasm] + ATP [cytosol] + H2O [cytosol] → ADP [cytosol] + L-alanyl-L-histidine [cytosol] + H+ [cytosol] + phosphate [cytosol] | several | - | - | -
L-alanyl-L-leucine diffusion extracellular to periplasm | L-alanyl-L-leucine [extracellular space] ⇌ L-alanyl-L-leucine [periplasm] | several | - | - | -
L-alanyl-L-leucine transport via ABC system, periplasmatic | L-alanyl-L-leucine [periplasm] + ATP [cytosol] + H2O [cytosol] → ADP [cytosol] + L-alanyl-L-leucine [cytosol] + H+ [cytosol] + phosphate [cytosol] | several | - | - | -
L-alanyl-L-threonine diffusion extracellular to periplasm | L-alanyl-L-threonine [extracellular space] ⇌ L-alanyl-L-threonine [periplasm] | several | - | - | -
L-alanyl-L-threonine transport via ABC system, periplasmatic | L-alanyl-L-threonine [periplasm] + ATP [cytosol] + H2O [cytosol] → ADP [cytosol] + L-alanyl-L-threonine [cytosol] + H+ [cytosol] + phosphate [cytosol] | several | - | - | -
D-alanine diffusion extracellular to periplasm | D-alanine [extracellular space] ⇌ D-alanine [periplasm] | several | - | - | -
D-Alanine Transport via Proton Symport, periplasmatic | D-alanine [periplasm] + H+ [periplasm] ⇌ D-alanine [cytosol] + H+ [cytosol] | several | - | - | -
L-alanine diffusion extracellular to periplasm | L-alanine [extracellular space] ⇌ L-alanine [periplasm] | several | - | - | -
Transport of Alanine via Pat4, periplasmatic | L-alanine [periplasm] ⇌ L-alanine [cytosol] | several | - | - | -
L-alanine transport in via proton symport, periplasmatic | L-alanine [periplasm] + H+ [periplasm] → L-alanine [cytosol] + H+ [cytosol] | several | - | - | -
Allantoin diffusion extracellular to periplasm | Allantoin [extracellular space] ⇌ Allantoin [periplasm] | several | - | - | -
Allatoin transport in via proton symport, periplasmatic | Allantoin [periplasm] + H+ [periplasm] ⇌ Allantoin [cytosol] + H+ [cytosol] | several | - | - | -
4-Hydroxyalprazolam Glucuronide diffusion extracellular to periplasm | 4-Hydroxyalprazolam Glucuronide [extracellular space] ⇌ 4-Hydroxyalprazolam Glucuronide [periplasm] | several | - | - | -
Glucuronate transport in via proton symport 4-Hydroxyalprazolam Glucuronide, periplasmatic | 4-Hydroxyalprazolam Glucuronide [periplasm] + H+ [periplasm] → 4-Hydroxyalprazolam Glucuronide [cytosol] + H+ [cytosol] | several | - | - | -
beta-glucuronidase reaction product export 4-Hydroxyalprazolam, periplasmatic | 4-Hydroxyalprazolam [cytosol] → 4-Hydroxyalprazolam [periplasm] | several | - | - | -
4-Hydroxyalprazolam diffusion extracellular to periplasm | 4-Hydroxyalprazolam [extracellular space] ⇌ 4-Hydroxyalprazolam [periplasm] | several | - | - | -
Alpha-Hydroxyalprazolam Glucuronide diffusion extracellular to periplasm | Alpha-Hydroxyalprazolam Glucuronide [extracellular space] ⇌ Alpha-Hydroxyalprazolam Glucuronide [periplasm] | several | - | - | -
Glucuronate transport in via proton symport Alpha-Hydroxyalprazolam Glucuronide, periplasmatic | Alpha-Hydroxyalprazolam Glucuronide [periplasm] + H+ [periplasm] → Alpha-Hydroxyalprazolam Glucuronide [cytosol] + H+ [cytosol] | several | - | - | -
beta-glucuronidase reaction product export Alpha-Hydroxyalprazolam, periplasmatic | Alpha-Hydroxyalprazolam [cytosol] → Alpha-Hydroxyalprazolam [periplasm] | several | - | - | -
Alpha-Hydroxyalprazolam diffusion extracellular to periplasm | Alpha-Hydroxyalprazolam [extracellular space] ⇌ Alpha-Hydroxyalprazolam [periplasm] | several | - | - | -
Desmethylalfentanil Glucuronide (AM14 Glucuronide) diffusion extracellular to periplasm | Desmethylalfentanil Glucuronide (AM14 Glucuronide) [extracellular space] ⇌ Desmethylalfentanil Glucuronide (AM14 Glucuronide) [periplasm] | several | - | - | -
Glucuronate transport in via proton symport Desmethylalfentanil Glucuronide (AM14 Glucuronide), periplasmatic | Desmethylalfentanil Glucuronide (AM14 Glucuronide) [periplasm] + H+ [periplasm] → Desmethylalfentanil Glucuronide (AM14 Glucuronide) [cytosol] + H+ [cytosol] | several | - | - | -
beta-glucuronidase reaction product export Desmethylalfentanil (AM14), periplasmatic | Desmethylalfentanil (AM14) [cytosol] → Desmethylalfentanil (AM14) [periplasm] | several | - | - | -
Desmethylalfentanil (AM14) diffusion extracellular to periplasm | Desmethylalfentanil (AM14) [extracellular space] ⇌ Desmethylalfentanil (AM14) [periplasm] | several | - | - | -
beta-glucuronidase reaction product export AM1c (cyclosporine), periplasmatic | AM1c (cyclosporine) [cytosol] → AM1c (cyclosporine) [periplasm] | several | - | - | -
AM1c (cyclosporine) diffusion extracellular to periplasm | AM1c (cyclosporine) [extracellular space] ⇌ AM1c (cyclosporine) [periplasm] | several | - | - | -
AM1c-glucuronide (cyclosporine) diffusion extracellular to periplasm | AM1c-glucuronide (cyclosporine) [extracellular space] ⇌ AM1c-glucuronide (cyclosporine) [periplasm] | several | - | - | -
Glucuronate transport in via proton symport AM1c-glucuronide (cyclosporine), periplasmatic | AM1c-glucuronide (cyclosporine) [periplasm] + H+ [periplasm] → AM1c-glucuronide (cyclosporine) [cytosol] + H+ [cytosol] | several | - | - | -
N-(4-Hydroxyphenyl)Propanamide Glucuronide (AM5 Glucuronide) diffusion extracellular to periplasm | N-(4-Hydroxyphenyl)Propanamide Glucuronide (AM5 Glucuronide) [extracellular space] ⇌ N-(4-Hydroxyphenyl)Propanamide Glucuronide (AM5 Glucuronide) [periplasm] | several | - | - | -
Glucuronate transport in via proton symport N-(4-Hydroxyphenyl)Propanamide Glucuronide (AM5 Glucuronide), periplasmatic | N-(4-Hydroxyphenyl)Propanamide Glucuronide (AM5 Glucuronide) [periplasm] + H+ [periplasm] → N-(4-Hydroxyphenyl)Propanamide Glucuronide (AM5 Glucuronide) [cytosol] + H+ [cytosol] | several | - | - | -
beta-glucuronidase reaction product export N-(4-Hydroxyphenyl)Propanamide (AM5), periplasmatic | N-(4-Hydroxyphenyl)Propanamide (AM5) [cytosol] → N-(4-Hydroxyphenyl)Propanamide (AM5) [periplasm] | several | - | - | -
N-(4-Hydroxyphenyl)Propanamide (AM5) diffusion extracellular to periplasm | N-(4-Hydroxyphenyl)Propanamide (AM5) [extracellular space] ⇌ N-(4-Hydroxyphenyl)Propanamide (AM5) [periplasm] | several | - | - | -
Desmethylnoralfentanil Glucuronide (AM6 Glucuronide) diffusion extracellular to periplasm | Desmethylnoralfentanil Glucuronide (AM6 Glucuronide) [extracellular space] ⇌ Desmethylnoralfentanil Glucuronide (AM6 Glucuronide) [periplasm] | several | - | - | -
Glucuronate transport in via proton symport Desmethylnoralfentanil Glucuronide (AM6 Glucuronide), periplasmatic | Desmethylnoralfentanil Glucuronide (AM6 Glucuronide) [periplasm] + H+ [periplasm] → Desmethylnoralfentanil Glucuronide (AM6 Glucuronide) [cytosol] + H+ [cytosol] | several | - | - | -
beta-glucuronidase reaction product export Desmethylnoralfentanil (AM6), periplasmatic | Desmethylnoralfentanil (AM6) [cytosol] → Desmethylnoralfentanil (AM6) [periplasm] | several | - | - | -
Desmethylnoralfentanil (AM6) diffusion extracellular to periplasm | Desmethylnoralfentanil (AM6) [extracellular space] ⇌ Desmethylnoralfentanil (AM6) [periplasm] | several | - | - | -
Carboxylamiodarone Glucuronide (M19) diffusion extracellular to periplasm | Carboxylamiodarone Glucuronide (M19) [extracellular space] ⇌ Carboxylamiodarone Glucuronide (M19) [periplasm] | several | - | - | -
Glucuronate transport in via proton symport Carboxylamiodarone Glucuronide (M19), periplasmatic | Carboxylamiodarone Glucuronide (M19) [periplasm] + H+ [periplasm] → Carboxylamiodarone Glucuronide (M19) [cytosol] + H+ [cytosol] | several | - | - | -
beta-glucuronidase reaction product export Carboxylamiodarone (M12), periplasmatic | Carboxylamiodarone (M12) [cytosol] → Carboxylamiodarone (M12) [periplasm] | several | - | - | -
Carboxylamiodarone (M12) diffusion extracellular to periplasm | Carboxylamiodarone (M12) [extracellular space] ⇌ Carboxylamiodarone (M12) [periplasm] | several | - | - | -
Amiodarone Glucuronide (M16) diffusion extracellular to periplasm | Amiodarone Glucuronide (M16) [extracellular space] ⇌ Amiodarone Glucuronide (M16) [periplasm] | several | - | - | -
Glucuronate transport in via proton symport Amiodarone Glucuronide (M16), periplasmatic | Amiodarone Glucuronide (M16) [periplasm] + H+ [periplasm] → Amiodarone Glucuronide (M16) [cytosol] + H+ [cytosol] | several | - | - | -
beta-glucuronidase reaction product export Amiodarone, periplasmatic | Amiodarone [cytosol] → Amiodarone [periplasm] | several | - | - | -
Amiodarone diffusion extracellular to periplasm | Amiodarone [extracellular space] ⇌ Amiodarone [periplasm] | several | - | - | -
Amantadine M6 Glucuronide diffusion extracellular to periplasm | Amantadine M6 Glucuronide [extracellular space] ⇌ Amantadine M6 Glucuronide [periplasm] | several | - | - | -
Glucuronate transport in via proton symport Amantadine M6 Glucuronide, periplasmatic | Amantadine M6 Glucuronide [periplasm] + H+ [periplasm] → Amantadine M6 Glucuronide [cytosol] + H+ [cytosol] | several | - | - | -
beta-glucuronidase reaction product export Oxidation Product Of M3 M6, periplasmatic | Oxidation Product Of M3 M6 [cytosol] → Oxidation Product Of M3 M6 [periplasm] | several | - | - | -
Oxidation Product Of M3 M6 diffusion extracellular to periplasm | Oxidation Product Of M3 M6 [extracellular space] ⇌ Oxidation Product Of M3 M6 [periplasm] | several | - | - | -
4-Aminobenzoylglycine Glucuronide diffusion extracellular to periplasm | 4-Aminobenzoylglycine Glucuronide [extracellular space] ⇌ 4-Aminobenzoylglycine Glucuronide [periplasm] | several | - | - | -
Glucuronate transport in via proton symport 4-Aminobenzoylglycine Glucuronide, periplasmatic | 4-Aminobenzoylglycine Glucuronide [periplasm] + H+ [periplasm] → 4-Aminobenzoylglycine Glucuronide [cytosol] + H+ [cytosol] | several | - | - | -
beta-glucuronidase reaction product export 4-Aminobenzoylglycine, periplasmatic | 4-Aminobenzoylglycine [cytosol] → 4-Aminobenzoylglycine [periplasm] | several | - | - | -
4-Aminobenzoylglycine diffusion extracellular to periplasm | 4-Aminobenzoylglycine [extracellular space] ⇌ 4-Aminobenzoylglycine [periplasm] | several | - | - | -
7-Amino Nitrozepam diffusion extracellular to periplasm | 7-Amino Nitrozepam [extracellular space] ⇌ 7-Amino Nitrozepam [periplasm] | several | - | - | -
L-arabinose diffusion extracellular to periplasm | L-arabinose [extracellular space] ⇌ L-arabinose [periplasm] | several | - | - | -
L-arabinose transport via ABC system, periplasmatic | L-arabinose [periplasm] + ATP [cytosol] + H2O [cytosol] → ADP [cytosol] + L-arabinose [cytosol] + H+ [cytosol] + phosphate [cytosol] | several | 3.6.3.17 | - | -
Arbutin diffusion extracellular to periplasm | Arbutin [extracellular space] ⇌ Arbutin [periplasm] | several | - | - | -
arbutin transport via PEP:Pyr PTS, periplasmatic | Arbutin [periplasm] + Phosphoenolpyruvate [cytosol] → Arbutin 6-phosphate [cytosol] + Pyruvate [cytosol] | several | - | - | -
L-arginine diffusion extracellular to periplasm | L-arginine [extracellular space] ⇌ L-arginine [periplasm] | several | - | - | -
Y+Lat2 Utilized Transport, periplasmatic | L-arginine [periplasm] + Ornithine [cytosol] ⇌ L-arginine [cytosol] + Ornithine [periplasm] | several | - | - | -
ornithine transport via ABC system, periplasmatic | ATP [cytosol] + H2O [cytosol] + Ornithine [periplasm] → ADP [cytosol] + H+ [cytosol] + Ornithine [cytosol] + phosphate [cytosol] | several | 3.6.3.21 | - | -
putrescine/ornithine antiporter, periplasmatic | Ornithine [cytosol] + Putrescine [periplasm] ⇌ Ornithine [periplasm] + Putrescine [cytosol] | several | - | - | -
Ornithine diffusion extracellular to periplasm | Ornithine [extracellular space] ⇌ Ornithine [periplasm] | several | - | - | -
putrescine excretion (cytosol to extracellular), periplasmatic | Putrescine [cytosol] → Putrescine [periplasm] | several | - | - | -
Putrescine-ABC transport, periplasmatic | ATP [cytosol] + H2O [cytosol] + Putrescine [periplasm] → ADP [cytosol] + H+ [cytosol] + phosphate [cytosol] + Putrescine [cytosol] | several | 3.6.3.31 | - | -
putrescine transport in via proton symport, periplasmatic | H+ [periplasm] + Putrescine [periplasm] → H+ [cytosol] + Putrescine [cytosol] | several | - | - | -
Putrescine diffusion extracellular to periplasm | Putrescine [extracellular space] ⇌ Putrescine [periplasm] | several | - | - | -
L-asparagine diffusion extracellular to periplasm | L-asparagine [extracellular space] ⇌ L-asparagine [periplasm] | several | - | - | -
L-asparagine reversible transport via proton symport, periplasmatic | L-asparagine [periplasm] + H+ [periplasm] ⇌ L-asparagine [cytosol] + H+ [cytosol] | several | - | - | -
arsenite diffusion extracellular to periplasm | arsenite [extracellular space] ⇌ arsenite [periplasm] | several | - | - | -
arsenite transport via diffusion, periplasmatic | arsenite [periplasm] ⇌ arsenite [cytosol] | several | - | - | -
arsenate diffusion extracellular to periplasm | arsenate [extracellular space] ⇌ arsenate [periplasm] | several | - | - | -
Arsenate transport via permease, periplasmatic | arsenate [periplasm] ⇌ arsenate [cytosol] | several | - | - | -
L-aspartate diffusion extracellular to periplasm | L-aspartate [extracellular space] ⇌ L-aspartate [periplasm] | several | - | - | -
L-aspartate transport via ABC system, periplasmatic | L-aspartate [periplasm] + ATP [cytosol] + H2O [cytosol] → ADP [cytosol] + L-aspartate [cytosol] + H+ [cytosol] + phosphate [cytosol] | several | 3.6.3.21 | - | -
Aspartate transport via proton symport (2 H) irreversible, periplasmatic | L-aspartate [periplasm] + 2 H+ [periplasm] → L-aspartate [cytosol] + 2 H+ [cytosol] | several | - | - | -
L-asparate transport via proton symport (3 H), periplasmatic | L-aspartate [periplasm] + 3 H+ [periplasm] → L-aspartate [cytosol] + 3 H+ [cytosol] | several | - | - | -
beta-glucuronidase reaction product export atorvastatin-acid, periplasmatic | atorvastatin-acid [cytosol] → atorvastatin-acid [periplasm] | several | - | - | -
atorvastatin-acid diffusion extracellular to periplasm | atorvastatin-acid [extracellular space] ⇌ atorvastatin-acid [periplasm] | several | - | - | -
atorvastatin-acyl-glucuronide / G2 diffusion extracellular to periplasm | atorvastatin-acyl-glucuronide / G2 [extracellular space] ⇌ atorvastatin-acyl-glucuronide / G2 [periplasm] | several | - | - | -
Glucuronate transport in via proton symport atorvastatin-acyl-glucuronide / G2, periplasmatic | atorvastatin-acyl-glucuronide / G2 [periplasm] + H+ [periplasm] → atorvastatin-acyl-glucuronide / G2 [cytosol] + H+ [cytosol] | several | - | - | -
atorvastatin-ether-glucuronide -G1 diffusion extracellular to periplasm | atorvastatin-ether-glucuronide -G1 [extracellular space] ⇌ atorvastatin-ether-glucuronide -G1 [periplasm] | several | - | - | -
Glucuronate transport in via proton symport atorvastatin-ether-glucuronide -G1, periplasmatic | atorvastatin-ether-glucuronide -G1 [periplasm] + H+ [periplasm] → atorvastatin-ether-glucuronide -G1 [cytosol] + H+ [cytosol] | several | - | - | -
atorvastatin-lactone-ether-glucuronide / G3 diffusion extracellular to periplasm | atorvastatin-lactone-ether-glucuronide / G3 [extracellular space] ⇌ atorvastatin-lactone-ether-glucuronide / G3 [periplasm] | several | - | - | -
Glucuronate transport in via proton symport atorvastatin-lactone-ether-glucuronide / G3, periplasmatic | atorvastatin-lactone-ether-glucuronide / G3 [periplasm] + H+ [periplasm] → atorvastatin-lactone-ether-glucuronide / G3 [cytosol] + H+ [cytosol] | several | - | - | -
beta-glucuronidase reaction product export atorvastatin-lactone, periplasmatic | atorvastatin-lactone [cytosol] → atorvastatin-lactone [periplasm] | several | - | - | -
atorvastatin-lactone diffusion extracellular to periplasm | atorvastatin-lactone [extracellular space] ⇌ atorvastatin-lactone [periplasm] | several | - | - | -
Bis-(P-Hydroxy-Phenyl)-Pyridyl-2-Methane Glucuronide diffusion extracellular to periplasm | Bis-(P-Hydroxy-Phenyl)-Pyridyl-2-Methane Glucuronide [extracellular space] ⇌ Bis-(P-Hydroxy-Phenyl)-Pyridyl-2-Methane Glucuronide [periplasm] | several | - | - | -
Glucuronate transport in via proton symport Bis-(P-Hydroxy-Phenyl)-Pyridyl-2-Methane Glucuronide, periplasmatic | Bis-(P-Hydroxy-Phenyl)-Pyridyl-2-Methane Glucuronide [periplasm] + H+ [periplasm] → Bis-(P-Hydroxy-Phenyl)-Pyridyl-2-Methane Glucuronide [cytosol] + H+ [cytosol] | several | - | - | -
beta-glucuronidase reaction product export (Bis-(P-Hydroxyphenyl)-Pyridyl-2-Methane, periplasmatic | (Bis-(P-Hydroxyphenyl)-Pyridyl-2-Methane [cytosol] → (Bis-(P-Hydroxyphenyl)-Pyridyl-2-Methane [periplasm] | several | - | - | -
(Bis-(P-Hydroxyphenyl)-Pyridyl-2-Methane diffusion extracellular to periplasm | (Bis-(P-Hydroxyphenyl)-Pyridyl-2-Methane [extracellular space] ⇌ (Bis-(P-Hydroxyphenyl)-Pyridyl-2-Methane [periplasm] | several | - | - | -
beta-glucuronidase reaction product export BILR 355, periplasmatic | BILR 355 [cytosol] → BILR 355 [periplasm] | several | - | - | -
BILR 355 diffusion extracellular to periplasm | BILR 355 [extracellular space] ⇌ BILR 355 [periplasm] | several | - | - | -
BILR M10 diffusion extracellular to periplasm | BILR M10 [extracellular space] ⇌ BILR M10 [periplasm] | several | - | - | -
Glucuronate transport in via proton symport BILR M10, periplasmatic | BILR M10 [periplasm] + H+ [periplasm] → BILR M10 [cytosol] + H+ [cytosol] | several | - | - | -
BILR M12 diffusion extracellular to periplasm | BILR M12 [extracellular space] ⇌ BILR M12 [periplasm] | several | - | - | -
Glucuronate transport in via proton symport BILR M12, periplasmatic | BILR M12 [periplasm] + H+ [periplasm] → BILR M12 [cytosol] + H+ [cytosol] | several | - | - | -
beta-glucuronidase reaction product export BILR M14, periplasmatic | BILR M14 [cytosol] → BILR M14 [periplasm] | several | - | - | -
BILR M14 diffusion extracellular to periplasm | BILR M14 [extracellular space] ⇌ BILR M14 [periplasm] | several | - | - | -
BILR M15 diffusion extracellular to periplasm | BILR M15 [extracellular space] ⇌ BILR M15 [periplasm] | several | - | - | -
Glucuronate transport in via proton symport BILR M15, periplasmatic | BILR M15 [periplasm] + H+ [periplasm] → BILR M15 [cytosol] + H+ [cytosol] | several | - | - | -
BILR M16 diffusion extracellular to periplasm | BILR M16 [extracellular space] ⇌ BILR M16 [periplasm] | several | - | - | -
Glucuronate transport in via proton symport BILR M16, periplasmatic | BILR M16 [periplasm] + H+ [periplasm] → BILR M16 [cytosol] + H+ [cytosol] | several | - | - | -
beta-glucuronidase reaction product export BILR M7, periplasmatic | BILR M7 [cytosol] → BILR M7 [periplasm] | several | - | - | -
BILR M7 diffusion extracellular to periplasm | BILR M7 [extracellular space] ⇌ BILR M7 [periplasm] | several | - | - | -
Bosentan Glucuronide diffusion extracellular to periplasm | Bosentan Glucuronide [extracellular space] ⇌ Bosentan Glucuronide [periplasm] | several | - | - | -
Glucuronate transport in via proton symport Bosentan Glucuronide, periplasmatic | Bosentan Glucuronide [periplasm] + H+ [periplasm] → Bosentan Glucuronide [cytosol] + H+ [cytosol] | several | - | - | -
beta-glucuronidase reaction product export Bosentan, periplasmatic | Bosentan [cytosol] → Bosentan [periplasm] | several | - | - | -
Bosentan diffusion extracellular to periplasm | Bosentan [extracellular space] ⇌ Bosentan [periplasm] | several | - | - | -
Biotin diffusion extracellular to periplasm | Biotin [extracellular space] ⇌ Biotin [periplasm] | several | - | - | -
Biotin uptake via permease (reversible), periplasmatic | Biotin [periplasm] ⇌ Biotin [cytosol] | several | - | - | -
butanesulfonate diffusion extracellular to periplasm | butanesulfonate [extracellular space] ⇌ butanesulfonate [periplasm] | several | - | - | -
butanesulfonate transport via ABC system, periplasmatic | ATP [cytosol] + butanesulfonate [periplasm] + H2O [cytosol] → ADP [cytosol] + butanesulfonate [cytosol] + H+ [cytosol] + phosphate [cytosol] | several | - | - | -
butyrate diffusion extracellular to periplasm | Butyrate [extracellular space] ⇌ Butyrate [periplasm] | several | - | - | -
Butyrate Transport via Proton Symport, Reversible, periplasmatic | Butyrate [periplasm] + H+ [periplasm] ⇌ Butyrate [cytosol] + H+ [cytosol] | several | - | - | -
Benzamide transport via proton symport, periplasm | Benzamide [periplasm] + H+ [periplasm] ⇌ Benzamide [cytosol] + H+ [cytosol] | several | - | - | -
Benzoic Acid Glucuronide diffusion extracellular to periplasm | Benzoic Acid Glucuronide [extracellular space] ⇌ Benzoic Acid Glucuronide [periplasm] | several | - | - | -
Glucuronate transport in via proton symport Benzoic Acid Glucuronide, periplasmatic | Benzoic Acid Glucuronide [periplasm] + H+ [periplasm] → Benzoic Acid Glucuronide [cytosol] + H+ [cytosol] | several | - | - | -
beta-glucuronidase reaction product export Benzoate, periplasmatic | benzoate [cytosol] → benzoate [periplasm] | several | - | - | -
benzoate diffusion extracellular to periplasm | benzoate [extracellular space] ⇌ benzoate [periplasm] | several | - | - | -
chenodeoxycholate diffusion extracellular to periplasm | chenodeoxycholate [extracellular space] ⇌ chenodeoxycholate [periplasm] | several | - | - | -
Bile acid transport, chenodeoxycholate, periplasmatic | chenodeoxycholate [periplasm] + H+ [periplasm] ⇌ chenodeoxycholate [cytosol] + H+ [cytosol] | several | - | - | -
calcium(2+) diffusion extracellular to periplasm | calcium(2+) [extracellular space] ⇌ calcium(2+) [periplasm] | several | 3.6.3.8 | - | -
Calcium transport via proton antiport, irreversible, periplasmatic | calcium(2+) [periplasm] + H+ [cytosol] → calcium(2+) [cytosol] + H+ [periplasm] | several | - | - | -
S-carboxy ibuprofen glucuronide diffusion extracellular to periplasm | S-carboxy ibuprofen glucuronide [extracellular space] ⇌ S-carboxy ibuprofen glucuronide [periplasm] | several | - | - | -
Glucuronate transport in via proton symport (in),S-carboxy ibuprofen glucuronide, periplasmatic | S-carboxy ibuprofen glucuronide [periplasm] + H+ [periplasm] → S-carboxy ibuprofen glucuronide [cytosol] + H+ [cytosol] | several | - | - | -
beta-glucuronidase reaction product export,S-carboxy ibuprofen, periplasmatic | S-carboxy ibuprofen [cytosol] → S-carboxy ibuprofen [periplasm] | several | - | - | -
S-carboxy ibuprofen diffusion extracellular to periplasm | S-carboxy ibuprofen [extracellular space] ⇌ S-carboxy ibuprofen [periplasm] | several | - | - | -
Cob(I)alamin diffusion extracellular to periplasm | Cob(I)alamin [extracellular space] ⇌ Cob(I)alamin [periplasm] | several | - | - | -
Cob(1)alamin transport via ABC system, periplasmatic | ATP [cytosol] + Cob(I)alamin [periplasm] + H2O [cytosol] → ADP [cytosol] + Cob(I)alamin [cytosol] + H+ [cytosol] + phosphate [cytosol] | several | 3.6.3.33 | - | -
Cobalamin secretion, periplasmatic | Cob(I)alamin [cytosol] → Cob(I)alamin [periplasm] | several | - | - | -
Cob(II)alamin diffusion extracellular to periplasm | Cob(II)alamin [extracellular space] ⇌ Cob(II)alamin [periplasm] | several | - | - | -
Cob(II)alamin transport via ABC system, periplasmatic | ATP [cytosol] + Cob(II)alamin [periplasm] + H2O [cytosol] → ADP [cytosol] + Cob(II)alamin [cytosol] + H+ [cytosol] + phosphate [cytosol] | several | - | - | -
Carbamazepine Glucuronide diffusion extracellular to periplasm | Carbamazepine Glucuronide [extracellular space] ⇌ Carbamazepine Glucuronide [periplasm] | several | - | - | -
Glucuronate transport in via proton symport Carbamazepine Glucuronide, periplasmatic | Carbamazepine Glucuronide [periplasm] + H+ [periplasm] → Carbamazepine Glucuronide [cytosol] + H+ [cytosol] | several | - | - | -
beta-glucuronidase reaction product export Carbamazepine, periplasmatic | Carbamazepine [cytosol] → Carbamazepine [periplasm] | several | - | - | -
Carbamazepine diffusion extracellular to periplasm | Carbamazepine [extracellular space] ⇌ Carbamazepine [periplasm] | several | - | - | -
cadmium transport out via ABC system, periplasmatic | ATP [cytosol] + Cadmium [cytosol] + H2O [cytosol] → ADP [cytosol] + Cadmium [periplasm] + H+ [cytosol] + phosphate [cytosol] | several | - | - | -
Cadmium diffusion extracellular to periplasm | Cadmium [extracellular space] ⇌ Cadmium [periplasm] | several | - | - | -
CD6168 Glucuronide diffusion extracellular to periplasm | CD6168 Glucuronide [extracellular space] ⇌ CD6168 Glucuronide [periplasm] | several | - | - | -
Glucuronate transport in via proton symport CD6168 Glucuronide, periplasmatic | CD6168 Glucuronide [periplasm] + H+ [periplasm] → CD6168 Glucuronide [cytosol] + H+ [cytosol] | several | - | - | -
beta-glucuronidase reaction product export CD6168, periplasmatic | CD6168 [cytosol] → CD6168 [periplasm] | several | - | - | -
CD6168 diffusion extracellular to periplasm | CD6168 [extracellular space] ⇌ CD6168 [periplasm] | several | - | - | -
L-cysteinylglycine diffusion extracellular to periplasm | L-cysteinylglycine [extracellular space] ⇌ L-cysteinylglycine [periplasm] | several | - | - | -
L-cysteinylglycine transport via ABC system, periplasmatic | ATP [cytosol] + L-cysteinylglycine [periplasm] + H2O [cytosol] → ADP [cytosol] + L-cysteinylglycine [cytosol] + H+ [cytosol] + phosphate [cytosol] | several | - | - | -
Chloramphenicol 3-Glucuronide diffusion extracellular to periplasm | Chloramphenicol 3-Glucuronide [extracellular space] ⇌ Chloramphenicol 3-Glucuronide [periplasm] | several | - | - | -
Glucuronate transport in via proton symport Chloramphenicol 3-Glucuronide, periplasmatic | Chloramphenicol 3-Glucuronide [periplasm] + H+ [periplasm] → Chloramphenicol 3-Glucuronide [cytosol] + H+ [cytosol] | several | - | - | -
beta-glucuronidase reaction product export Chloramphenicol, periplasmatic | Chloramphenicol [cytosol] → Chloramphenicol [periplasm] | several | - | - | -
Chloramphenicol diffusion extracellular to periplasm | Chloramphenicol [extracellular space] ⇌ Chloramphenicol [periplasm] | several | - | - | -
Cholate diffusion extracellular to periplasm | Cholate [extracellular space] ⇌ Cholate [periplasm] | several | - | - | -
Bile acid transport, cholate, periplasmatic | Cholate [periplasm] + H+ [periplasm] ⇌ Cholate [cytosol] + H+ [cytosol] | several | - | - | -
Choline diffusion extracellular to periplasm | Choline [extracellular space] ⇌ Choline [periplasm] | several | - | - | -
choline transport via proton symport, reversible, periplasmatic | Choline [periplasm] + H+ [periplasm] ⇌ Choline [cytosol] + H+ [cytosol] | several | - | - | -
Citrate diffusion extracellular to periplasm | Citrate [extracellular space] ⇌ Citrate [periplasm] | several | - | - | -
Citrate transport via succinate antiport, periplasmatic | Citrate [periplasm] + Succinate [cytosol] ⇌ Citrate [cytosol] + Succinate [periplasm] | several | - | - | -
succinate transport via proton symport (2 H), periplasmatic | 2 H+ [periplasm] + Succinate [periplasm] → 2 H+ [cytosol] + Succinate [cytosol] | several | - | - | -
Succinate transport via diffusion, periplasmatic | Succinate [cytosol] ⇌ Succinate [periplasm] | several | - | - | -
Succintate transport via proton symport (3 H), periplasmatic | 3 H+ [periplasm] + Succinate [periplasm] → 3 H+ [cytosol] + Succinate [cytosol] | several | - | - | -
Succinate diffusion extracellular to periplasm | Succinate [extracellular space] ⇌ Succinate [periplasm] | several | - | - | -
Carboxycelecoxib Glucuronide diffusion extracellular to periplasm | Carboxycelecoxib Glucuronide [extracellular space] ⇌ Carboxycelecoxib Glucuronide [periplasm] | several | - | - | -
Glucuronate transport in via proton symport Carboxycelecoxib Glucuronide, periplasmatic | Carboxycelecoxib Glucuronide [periplasm] + H+ [periplasm] → Carboxycelecoxib Glucuronide [cytosol] + H+ [cytosol] | several | - | - | -
beta-glucuronidase reaction product export Carboxycelecoxib, periplasmatic | Carboxycelecoxib [cytosol] → Carboxycelecoxib [periplasm] | several | - | - | -
Carboxycelecoxib diffusion extracellular to periplasm | Carboxycelecoxib [extracellular space] ⇌ Carboxycelecoxib [periplasm] | several | - | - | -
Celecoxib Glucuronide diffusion extracellular to periplasm | Celecoxib Glucuronide [extracellular space] ⇌ Celecoxib Glucuronide [periplasm] | several | - | - | -
Glucuronate transport in via proton symport Celecoxib Glucuronide, periplasmatic | Celecoxib Glucuronide [periplasm] + H+ [periplasm] → Celecoxib Glucuronide [cytosol] + H+ [cytosol] | several | - | - | -
beta-glucuronidase reaction product export Celecoxib, periplasmatic | Celecoxib [cytosol] → Celecoxib [periplasm] | several | - | - | -
Celecoxib diffusion extracellular to periplasm | Celecoxib [extracellular space] ⇌ Celecoxib [periplasm] | several | - | - | -
beta-glucuronidase reaction product export Clopidogrel Carboxylic Acid, periplasmatic | Clopidogrel Carboxylic Acid [cytosol] → Clopidogrel Carboxylic Acid [periplasm] | several | - | - | -
Clopidogrel Carboxylic Acid diffusion extracellular to periplasm | Clopidogrel Carboxylic Acid [extracellular space] ⇌ Clopidogrel Carboxylic Acid [periplasm] | several | - | - | -
Clopidogrel Acyl-Beta-D-Glucuronide diffusion extracellular to periplasm | Clopidogrel Acyl-Beta-D-Glucuronide [extracellular space] ⇌ Clopidogrel Acyl-Beta-D-Glucuronide [periplasm] | several | - | - | -
Glucuronate transport in via proton symport Clopidogrel Acyl-Beta-D-Glucuronide, periplasmatic | Clopidogrel Acyl-Beta-D-Glucuronide [periplasm] + H+ [periplasm] → Clopidogrel Acyl-Beta-D-Glucuronide [cytosol] + H+ [cytosol] | several | - | - | -
Chloride diffusion extracellular to periplasm | Chloride [extracellular space] ⇌ Chloride [periplasm] | several | - | - | -
Major Facilitator(MFS) TCDB:2.A.1.14.6, periplasmatic | Chloride [periplasm] ⇌ Chloride [cytosol] | several | - | - | -
carbon dioxide diffusion extracellular to periplasm | CO2 [extracellular space] ⇌ CO2 [periplasm] | several | - | - | -
CO2 Transporter via Diffusion, periplasmatic | CO2 [periplasm] ⇌ CO2 [cytosol] | several | - | - | -
Co2+ diffusion extracellular to periplasm | Co2+ [extracellular space] ⇌ Co2+ [periplasm] | several | - | - | -
cobalt transport in/out via permease (no H+), periplasmatic | Co2+ [cytosol] ⇌ Co2+ [periplasm] | several | - | - | -
L-Carnitine diffusion extracellular to periplasm | L-Carnitine [extracellular space] ⇌ L-Carnitine [periplasm] | several | - | - | -
Carnitine/butyrobetaine antiporter, periplasmatic | L-Carnitine [periplasm] + gamma-butyrobetaine [cytosol] ⇌ L-Carnitine [cytosol] + gamma-butyrobetaine [periplasm] | several | - | - | -
gamma-butyrobetaine diffusion extracellular to periplasm | gamma-butyrobetaine [extracellular space] ⇌ gamma-butyrobetaine [periplasm] | several | - | - | -
beta-glucuronidase reaction product export cerivastatin-M1, periplasmatic | cerivastatin-M1 [cytosol] → cerivastatin-M1 [periplasm] | several | - | - | -
cerivastatin-M1 diffusion extracellular to periplasm | cerivastatin-M1 [extracellular space] ⇌ cerivastatin-M1 [periplasm] | several | - | - | -
beta-glucuronidase reaction product export cerivastatin-M23, periplasmatic | cerivastatin-M23 [cytosol] → cerivastatin-M23 [periplasm] | several | - | - | -
cerivastatin-M23 diffusion extracellular to periplasm | cerivastatin-M23 [extracellular space] ⇌ cerivastatin-M23 [periplasm] | several | - | - | -

Subsystem: Transport, periplasmatic